# Nitrogen cycle - Pseudonocardia petroleophila
KEGG pathway ppel01310
Organism: Pseudonocardia petroleophila (Prokaryotes > Bacteria > Actinomycetota > Pseudonocardia)
Genes are placed on KEGG's reference pathway by orthology. The organism may not use every step.
Class: Pathway map

This map is essentially the same as map00910 Nitrogen metabolism, but an emphasis here is how chemical compounds are transformed as a biogeochemical cycle and how different microorganisms are involved in specific transformation processes represented by KEGG module M numbers. They include: nitrogen fixation of converting atmospheric nitrogen to ammonia by diazotrophs, such as Rhizobium and Klebsiella, nitrification or oxidation of ammonia to nitrite and nitrate by denitrifying bacteria, such as Nitrosospira, denitrification or reduction of nitrate ultimately to molecular nitrogen by denitrifying bacteria, such as Pseudomonas, dissimilatory nitrate reduction from nitrate to ammonia by many bacteria including Enterobacteria, and annamox or anaerobic ammonium oxidation for conversion of nitrite and ammonium ion directly to molecular nitrogen by certain Planctomycetota. In the nitrogen cycle, eukaryotes are involved only in the energy-consuming assimilatory nitrate reduction. More details of organism groups responsible for each transformation step can be viewed from Taxonomy mapping.

Reactions:
  Nitrite => Ammonia. Ammonia + 3 NAD+ + 2 H2O <=> Nitrite + 3 NADH + 3 H+ (R00787, EC 1.7.1.15). Catalysed by nitrite reductase (NADH) large subunit: nirB (H6H00_03230); nitrite reductase (NADH) small subunit: nirD (H6H00_03225).
